A KEGG organism pathway
Organism: Pseudomonas sp. ML2-2023-3 (Prokaryotes > Bacteria > other Gammaproteobacteria > Pseudomonas)
Projected from a reference pathway through KEGG orthologs, so not all of it need apply to this organism.
Only part of this genome's gene assignments is listed here.

## Reaction sequence 1
1) Betaine => N,N-Dimethylglycine. Betaine + NADH + H+ + Oxygen <=> N,N-Dimethylglycine + NAD+ + Formaldehyde + H2O (R13016, EC 1.14.13.251). Catalysed by glycine betaine monooxygenase B: gbcB (V6P94_04890).
2) N,N-Dimethylglycine => Sarcosine. N,N-Dimethylglycine + 2 Oxidized ferredoxin + H2O <=> Sarcosine + Formaldehyde + 2 Reduced ferredoxin + 2 H+ (R13028, EC 1.5.7.3). Catalysed by N,N-dimethylglycine/sarcosine dehydrogenase: dgcA (V6P94_04860); N,N-dimethylglycine/sarcosine dehydrogenase ferredoxin subunit: dgcB (V6P94_04865).
3) Sarcosine => Glycine. Sarcosine + H2O + Oxygen <=> Glycine + Formaldehyde + Hydrogen peroxide (R00610, EC 1.5.3.1). Catalysed by sarcosine oxidase, subunit gamma: soxG (V6P94_04980). Alternatively: Sarcosine + Tetrahydrofolate + Oxygen <=> Glycine + 5,10-Methylenetetrahydrofolate + Hydrogen peroxide (R12967, EC 1.5.3.24). Catalysed by sarcosine oxidase, subunit gamma: soxG. Alternatively: Sarcosine + 2 Oxidized ferredoxin + H2O <=> Glycine + Formaldehyde + 2 Reduced ferredoxin + 2 H+ (R13029, EC 1.5.7.3). Catalysed by N,N-dimethylglycine/sarcosine dehydrogenase: dgcA; N,N-dimethylglycine/sarcosine dehydrogenase ferredoxin subunit: dgcB.
4) Glycine <=> L-Serine. 5,10-Methylenetetrahydrofolate + Glycine + H2O <=> Tetrahydrofolate + L-Serine (R00945, EC 2.1.2.1). Catalysed by glycine hydroxymethyltransferase: glyA (V6P94_04960), glyA (V6P94_06805), glyA (V6P94_12295).
5) L-Serine => Pyruvate. L-Serine <=> Pyruvate + Ammonia (R00220, EC 4.3.1.17, 4.3.1.19). Catalysed by L-serine dehydratase: V6P94_21840; threonine dehydratase: ilvA (V6P94_04195), V6P94_17660.

## Reaction sequence 2
1) 3-Phospho-D-glycerate <=> 3-Phosphonooxypyruvate. 3-Phospho-D-glycerate + NAD+ <=> 3-Phosphonooxypyruvate + NADH + H+ (R01513, EC 1.1.1.95). Catalysed by D-3-phosphoglycerate dehydrogenase / 2-oxoglutarate reductase: serA (V6P94_03455).
2) 3-Phosphonooxypyruvate <=> O-Phospho-L-serine. O-Phospho-L-serine + 2-Oxoglutarate <=> 3-Phosphonooxypyruvate + L-Glutamate (R04173, EC 2.6.1.52). Catalysed by phosphoserine aminotransferase: serC (V6P94_11545).
3) O-Phospho-L-serine => L-Serine. O-Phospho-L-serine + H2O <=> L-Serine + Orthophosphate (R00582, EC 3.1.3.3). Catalysed by phosphoserine phosphatase: serB (V6P94_00870).

## Reaction sequence 3
1) Choline => Betaine aldehyde. Choline + Acceptor <=> Betaine aldehyde + Reduced acceptor (R01025, EC 1.1.99.1). Catalysed by choline dehydrogenase: betA (V6P94_04765).
2) Betaine aldehyde => Betaine. Betaine aldehyde + NAD+ + H2O <=> Betaine + NADH + 2 H+ (R02565, EC 1.2.1.8). Catalysed by betaine-aldehyde dehydrogenase: betB (V6P94_04770). Alternatively: Betaine aldehyde + NADP+ + H2O <=> Betaine + NADPH + 2 H+ (R02566, EC 1.2.1.8). Catalysed by betaine-aldehyde dehydrogenase: betB.

## Reaction sequence 4
1) Glycine + Lipoylprotein <=> [Protein]-S8-aminomethyldihydrolipoyllysine + CO2 (R03425, EC 1.4.4.2). Catalysed by glycine cleavage system P protein (glycine dehydrogenase): gcvP (V6P94_12290), gcvP (V6P94_21835).
2) [Protein]-S8-aminomethyldihydrolipoyllysine + Tetrahydrofolate <=> Dihydrolipoylprotein + 5,10-Methylenetetrahydrofolate + Ammonia (R04125, EC 2.1.2.10). Catalysed by glycine cleavage system T protein (aminomethyltransferase): gcvT (V6P94_02225), gcvT (V6P94_12305), gcvT (V6P94_21845).
3) Dihydrolipoylprotein => Lipoylprotein. Dihydrolipoylprotein + NAD+ <=> Lipoylprotein + NADH + H+ (R03815, EC 1.8.1.4). Catalysed by dihydrolipoyl dehydrogenase: lpdA (V6P94_11160), lpdA (V6P94_19005).
4) From the substrate of step 2: Glycine + Tetrahydrofolate => Ammonia + 5,10-Methylenetetrahydrofolate. Glycine + Tetrahydrofolate + NAD+ <=> 5,10-Methylenetetrahydrofolate + Ammonia + CO2 + NADH + H+ (R01221, EC 1.4.1.27). Catalysed by glycine cleavage system P protein (glycine dehydrogenase): gcvP; dihydrolipoyl dehydrogenase: lpdA; glycine cleavage system T protein (aminomethyltransferase): gcvT; glycine cleavage system H protein: gcvH (V6P94_02220), gcvH (V6P94_12285), gcvH (V6P94_21830).

## Reaction sequence 5 (genes listed for only part of it)
1) L-Aspartate => 4-Phospho-L-aspartate. Reaction R00480.
2) 4-Phospho-L-aspartate => L-Aspartate 4-semialdehyde. L-Aspartate 4-semialdehyde + Orthophosphate + NADP+ <=> 4-Phospho-L-aspartate + NADPH + H+ (R02291, EC 1.2.1.11). Catalysed by aspartate-semialdehyde dehydrogenase: asd (V6P94_13265).
3) L-Aspartate 4-semialdehyde <=> L-Homoserine. L-Homoserine + NAD+ <=> L-Aspartate 4-semialdehyde + NADH + H+ (R01773, EC 1.1.1.3). Catalysed by homoserine dehydrogenase: V6P94_22485. Alternatively: L-Homoserine + NADP+ <=> L-Aspartate 4-semialdehyde + NADPH + H+ (R01775, EC 1.1.1.3). Catalysed by homoserine dehydrogenase: V6P94_22485.
4) L-Homoserine => O-Phospho-L-homoserine. Reaction R01771.
5) O-Phospho-L-homoserine => L-Threonine. O-Phospho-L-homoserine + H2O <=> L-Threonine + Orthophosphate (R01466, EC 4.2.3.1). Catalysed by threonine synthase: thrC (V6P94_22480).

## Further reactions
- Aminoacetone => Methylglyoxal. Aminoacetone + H2O + Oxygen <=> Methylglyoxal + Ammonia + Hydrogen peroxide (R02529, EC 1.4.3.21). Catalysed by primary-amine oxidase: tynA (V6P94_16520).
- L-Allothreonine => L-2-Amino-3-oxobutanoic acid. L-Allothreonine + NADP+ <=> L-2-Amino-3-oxobutanoic acid + NADPH + H+ (R10851, EC 1.1.1.381). Catalysed by 3-hydroxy acid dehydrogenase / malonic semialdehyde reductase: V6P94_00605.
- L-Threonine => 2-Oxobutanoate. L-Threonine <=> 2-Oxobutanoate + Ammonia (R00996, EC 4.3.1.19). Catalysed by threonine dehydratase: ilvA, V6P94_17660.
- L-Serine <=> D-Serine (R00589, EC 5.1.1.10). Catalysed by amino-acid racemase: alr (V6P94_17065).
- D-Serine <=> Pyruvate. D-Serine <=> Pyruvate + Ammonia (R00221, EC 4.3.1.18). Catalysed by D-serine dehydratase: dsdA (V6P94_02085).
- L-Serine => Phosphatidylserine. CDP-diacylglycerol + L-Serine <=> CMP + Phosphatidylserine (R01800, EC 2.7.8.8). Catalysed by CDP-diacylglycerol---serine O-phosphatidyltransferase: pssA (V6P94_15085); CDP-diacylglycerol---serine O-phosphatidyltransferase: pssA (V6P94_23690).
- L-Serine => L-Tryptophan. L-Serine + Indoleglycerol phosphate <=> L-Tryptophan + D-Glyceraldehyde 3-phosphate + H2O (R02722, EC 4.2.1.20). Catalysed by tryptophan synthase alpha chain: trpA (V6P94_03370).
- 2-Phospho-D-glycerate <=> 3-Phospho-D-glycerate (R01518, EC 5.4.2.12). Catalysed by 2,3-bisphosphoglycerate-independent phosphoglycerate mutase: gpmI (V6P94_01780).

Name of this pathway: Glycine, serine and threonine metabolism - Pseudomonas sp. ML2-2023-3
KEGG pathway psml00260
Class: Metabolism > Amino acid metabolism

## Modules complete in this genome
- Serine biosynthesis, glycerate-3P => serine (M00020)
- Betaine biosynthesis, choline => betaine (M00555)
- Glycine cleavage system (M00621)
- Betaine degradation, bacteria, betaine => pyruvate (M00975)
